Pathway: Metabolic pathways - Salipiger abyssi (part 3 of 9)
KEGG pathway paby01100
Organism: Salipiger abyssi (Prokaryotes > Bacteria > Alphaproteobacteria > Salipiger)
The steps and any description are KEGG's general ones. This genome's genes are matched to them by orthology.

[UDP-MurNAc biosynthesis, Fru-6P => UDP-MurNAc (module M00995, complete in this genome)]
2. D-Glucosamine 6-phosphate <=> alpha-D-Glucosamine 1-phosphate. alpha-D-Glucosamine 1-phosphate <=> D-Glucosamine 6-phosphate (R02060, EC 5.4.2.10). Catalysed by phosphoglucosamine mutase: Ga0080574_TMP1293.
3. alpha-D-Glucosamine 1-phosphate <=> N-Acetyl-alpha-D-glucosamine 1-phosphate. Acetyl-CoA + alpha-D-Glucosamine 1-phosphate <=> CoA + N-Acetyl-alpha-D-glucosamine 1-phosphate (R05332, EC 2.3.1.157). Catalysed by bifunctional UDP-N-acetylglucosamine pyrophosphorylase / glucosamine-1-phosphate N-acetyltransferase: Ga0080574_TMP3926.
4. N-Acetyl-alpha-D-glucosamine 1-phosphate <=> UDP-N-acetyl-alpha-D-glucosamine. UTP + N-Acetyl-alpha-D-glucosamine 1-phosphate <=> Diphosphate + UDP-N-acetyl-alpha-D-glucosamine (R00416, EC 2.7.7.23). Catalysed by bifunctional UDP-N-acetylglucosamine pyrophosphorylase / glucosamine-1-phosphate N-acetyltransferase: Ga0080574_TMP3926.
5. UDP-N-acetyl-alpha-D-glucosamine <=> UDP-N-acetyl-3-(1-carboxyvinyl)-D-glucosamine. Phosphoenolpyruvate + UDP-N-acetyl-alpha-D-glucosamine <=> UDP-N-acetyl-3-(1-carboxyvinyl)-D-glucosamine + Orthophosphate (R00660, EC 2.5.1.7). Catalysed by UDP-N-acetylglucosamine 1-carboxyvinyltransferase: Ga0080574_TMP1065.
6. UDP-N-acetyl-3-(1-carboxyvinyl)-D-glucosamine <=> UDP-N-acetylmuramate. UDP-N-acetylmuramate + NAD+ <=> UDP-N-acetyl-3-(1-carboxyvinyl)-D-glucosamine + NADH + H+ (R03191, EC 1.3.1.98). Catalysed by UDP-N-acetylmuramate dehydrogenase: Ga0080574_TMP1181, Ga0080574_TMP5029. Alternatively: UDP-N-acetylmuramate + NADP+ <=> UDP-N-acetyl-3-(1-carboxyvinyl)-D-glucosamine + NADPH + H+ (R03192, EC 1.3.1.98). Catalysed by UDP-N-acetylmuramate dehydrogenase: Ga0080574_TMP1181, Ga0080574_TMP5029.

[Tryptophan biosynthesis, chorismate => tryptophan (module M00023, complete in this genome)]
1. Chorismate <=> Anthranilate. Chorismate + Ammonia <=> Anthranilate + Pyruvate + H2O (R00985, EC 4.1.3.27). Catalysed by anthranilate synthase component I: Ga0080574_TMP4320; anthranilate synthase component II: Ga0080574_TMP4283. Alternatively: Chorismate + L-Glutamine <=> Anthranilate + Pyruvate + L-Glutamate (R00986, EC 4.1.3.27). Catalysed by anthranilate synthase component I: Ga0080574_TMP4320; anthranilate synthase component II: Ga0080574_TMP4283.
2. Anthranilate <=> N-(5-Phospho-D-ribosyl)anthranilate. N-(5-Phospho-D-ribosyl)anthranilate + Diphosphate <=> Anthranilate + 5-Phospho-alpha-D-ribose 1-diphosphate (R01073, EC 2.4.2.18). Catalysed by anthranilate phosphoribosyltransferase: Ga0080574_TMP4282.
3. N-(5-Phospho-D-ribosyl)anthranilate <=> 1-(2-Carboxyphenylamino)-1-deoxy-D-ribulose 5-phosphate (R03509, EC 5.3.1.24). Catalysed by phosphoribosylanthranilate isomerase: Ga0080574_TMP4774.
4. 1-(2-Carboxyphenylamino)-1-deoxy-D-ribulose 5-phosphate <=> Indoleglycerol phosphate. 1-(2-Carboxyphenylamino)-1-deoxy-D-ribulose 5-phosphate <=> Indoleglycerol phosphate + CO2 + H2O (R03508, EC 4.1.1.48). Catalysed by indole-3-glycerol phosphate synthase: Ga0080574_TMP4280.
5. Indoleglycerol phosphate <=> L-Tryptophan. L-Serine + Indoleglycerol phosphate <=> L-Tryptophan + D-Glyceraldehyde 3-phosphate + H2O (R02722, EC 4.2.1.20). Catalysed by tryptophan synthase alpha chain: Ga0080574_TMP3753; tryptophan synthase beta chain: Ga0080574_TMP1046.

[Ornithine biosynthesis, glutamate => ornithine (module M00028, complete in this genome)]
1. L-Glutamate <=> N-Acetyl-L-glutamate. Acetyl-CoA + L-Glutamate <=> CoA + N-Acetyl-L-glutamate (R00259, EC 2.3.1.1). Catalysed by glutamate N-acetyltransferase / amino-acid N-acetyltransferase: Ga0080574_TMP2427.
2. N-Acetyl-L-glutamate <=> N-Acetyl-L-glutamate 5-phosphate. ATP + N-Acetyl-L-glutamate <=> ADP + N-Acetyl-L-glutamate 5-phosphate (R02649, EC 2.7.2.8). Catalysed by acetylglutamate kinase: Ga0080574_TMP3010.
3. N-Acetyl-L-glutamate 5-phosphate <=> N-Acetyl-L-glutamate 5-semialdehyde. N-Acetyl-L-glutamate 5-semialdehyde + Orthophosphate + NADP+ <=> N-Acetyl-L-glutamate 5-phosphate + NADPH + H+ (R03443, EC 1.2.1.38). Catalysed by N-acetyl-gamma-glutamyl-phosphate reductase: Ga0080574_TMP3752.
4. N-Acetyl-L-glutamate 5-semialdehyde <=> N-Acetylornithine. N-Acetylornithine + 2-Oxoglutarate <=> N-Acetyl-L-glutamate 5-semialdehyde + L-Glutamate (R02283, EC 2.6.1.11). Catalysed by acetylornithine/N-succinyldiaminopimelate aminotransferase: Ga0080574_TMP4794.
5. N-Acetylornithine <=> L-Ornithine. N-Acetylornithine + H2O <=> Acetate + L-Ornithine (R00669, EC 3.5.1.16). Catalysed by acetylornithine deacetylase: Ga0080574_TMP1140, Ga0080574_TMP3093, Ga0080574_TMP3261, Ga0080574_TMP4260, Ga0080574_TMP63. Alternatively: N-Acetylornithine + L-Glutamate <=> L-Ornithine + N-Acetyl-L-glutamate (R02282, EC 2.3.1.35). Catalysed by glutamate N-acetyltransferase / amino-acid N-acetyltransferase: Ga0080574_TMP2427.

[Pyrimidine degradation, uracil => beta-alanine, thymine => 3-aminoisobutanoate (module M00046, complete in this genome)]
1. Uracil <=> 5,6-Dihydrouracil. 5,6-Dihydrouracil + NAD+ <=> Uracil + NADH + H+ (R00977, EC 1.3.1.1). Catalysed by dihydropyrimidine dehydrogenase (NAD+) subunit PreT: Ga0080574_TMP2749; dihydropyrimidine dehydrogenase (NAD+) subunit PreA: Ga0080574_TMP2750.
2. 5,6-Dihydrouracil <=> 3-Ureidopropionate. 5,6-Dihydrouracil + H2O <=> 3-Ureidopropionate (R02269, EC 3.5.2.2). Catalysed by dihydropyrimidinase: Ga0080574_TMP2755.
3. 3-Ureidopropionate <=> beta-Alanine. 3-Ureidopropionate + H2O <=> beta-Alanine + CO2 + Ammonia (R00905, EC 3.5.1.6). Catalysed by beta-ureidopropionase / N-carbamoyl-L-amino-acid hydrolase: Ga0080574_TMP1773, Ga0080574_TMP2753.
4. New starting compound: Thymine <=> (R)-5,6-Dihydrothymine. (R)-5,6-Dihydrothymine + NAD+ <=> Thymine + NADH + H+ (R11026, EC 1.3.1.1). Catalysed by dihydropyrimidine dehydrogenase (NAD+) subunit PreT: Ga0080574_TMP2749; dihydropyrimidine dehydrogenase (NAD+) subunit PreA: Ga0080574_TMP2750.
5. (R)-5,6-Dihydrothymine <=> (R)-3-Ureidoisobutyrate. (R)-5,6-Dihydrothymine + H2O <=> (R)-3-Ureidoisobutyrate (R03055, EC 3.5.2.2). Catalysed by dihydropyrimidinase: Ga0080574_TMP2755.
6. (R)-3-Ureidoisobutyrate <=> (R)-3-Amino-2-methylpropanoate. (R)-3-Ureidoisobutyrate + H2O <=> (R)-3-Amino-2-methylpropanoate + CO2 + Ammonia (R04666, EC 3.5.1.6). Catalysed by beta-ureidopropionase / N-carbamoyl-L-amino-acid hydrolase: Ga0080574_TMP1773, Ga0080574_TMP2753.

[Pyrimidine deoxyribonucleotide biosynthesis, UDP => dTTP (module M00938, complete in this genome)]
1. UDP <=> dUDP. Reaction R02018 (Ga0080574_TMP3249, Ga0080574_TMP3723, Ga0080574_TMP4331, Ga0080574_TMP3724), as in step 7 of module M00053.
2. dUDP <=> dUTP. Reaction R02331 (Ga0080574_TMP4103), as in step 8 of module M00053.
3. dUTP <=> dUMP. dUTP + H2O <=> dUMP + Diphosphate (R02100, EC 3.6.1.23). Catalysed by dUTP diphosphatase: Ga0080574_TMP1597.
4. dUMP <=> dTMP. 5,10-Methylenetetrahydrofolate + dUMP + NADPH + H+ <=> Tetrahydrofolate + dTMP + NADP+ (R06613, EC 2.1.1.148). Catalysed by thymidylate synthase (FAD): Ga0080574_TMP3357.
5. dTMP <=> dTDP. ATP + dTMP <=> ADP + dTDP (R02094, EC 2.7.4.9). Catalysed by dTMP kinase: Ga0080574_TMP3642.
6. dTDP <=> dTTP. ATP + dTDP <=> ADP + dTTP (R02093, EC 2.7.4.6). Catalysed by nucleoside-diphosphate kinase: Ga0080574_TMP4103.

[Adenine ribonucleotide degradation, AMP => Urate (module M00958, complete in this genome)]
1. AMP <=> IMP. Reaction R00181. No gene is listed for this step.
2. IMP <=> Inosine. IMP + H2O <=> Inosine + Orthophosphate (R01126, EC 3.1.3.5). Catalysed by 5'/3'-nucleotidase: 5'-nucleotidase (Ga0080574_TMP4204); 5'-nucleotidase / UDP-sugar diphosphatase: Ga0080574_TMP1754.
3. From the substrate of step 1: AMP <=> Adenosine. AMP + H2O <=> Adenosine + Orthophosphate (R00183, EC 3.1.3.5). Catalysed by 5'/3'-nucleotidase: 5'-nucleotidase; 5'-nucleotidase / UDP-sugar diphosphatase: Ga0080574_TMP1754.
4. Adenosine <=> Inosine. Adenosine + H2O <=> Inosine + Ammonia (R01560, EC 3.5.4.4). Catalysed by adenosine deaminase: Ga0080574_TMP1432; purine-nucleoside/S-methyl-5'-thioadenosine phosphorylase / adenosine deaminase: Ga0080574_TMP1498.
5. Inosine <=> Hypoxanthine. Inosine + Orthophosphate <=> Hypoxanthine + alpha-D-Ribose 1-phosphate (R01863, EC 2.4.2.1). Catalysed by purine-nucleoside phosphorylase: Ga0080574_TMP3166; purine-nucleoside/S-methyl-5'-thioadenosine phosphorylase / adenosine deaminase: Ga0080574_TMP1498.
6. Hypoxanthine <=> Xanthine. Hypoxanthine + NAD+ + H2O <=> Xanthine + NADH + H+ (R01768, EC 1.17.1.4). Catalysed by xanthine dehydrogenase small subunit: Ga0080574_TMP3240; xanthine dehydrogenase large subunit: Ga0080574_TMP3241.
7. Xanthine <=> Urate. Xanthine + NAD+ + H2O <=> Urate + NADH + H+ (R02103, EC 1.17.1.4). Catalysed by xanthine dehydrogenase small subunit: Ga0080574_TMP3240; xanthine dehydrogenase large subunit: Ga0080574_TMP3241.

[Guanine ribonucleotide biosynthesis, IMP => GDP,GTP (module M00050, complete in this genome)]
1. IMP <=> Xanthosine 5'-phosphate. IMP + NAD+ + H2O <=> Xanthosine 5'-phosphate + NADH + H+ (R01130, EC 1.1.1.205). Catalysed by IMP dehydrogenase: Ga0080574_TMP4507.
2. Xanthosine 5'-phosphate <=> GMP. ATP + Xanthosine 5'-phosphate + Ammonia <=> AMP + Diphosphate + GMP (R01230, EC 6.3.5.2). Catalysed by GMP synthase (glutamine-hydrolysing): Ga0080574_TMP4420, Ga0080574_TMP4706. Alternatively: ATP + Xanthosine 5'-phosphate + L-Glutamine + H2O <=> AMP + Diphosphate + GMP + L-Glutamate (R01231, EC 6.3.5.2). Catalysed by GMP synthase (glutamine-hydrolysing): Ga0080574_TMP4420, Ga0080574_TMP4706.
3. GMP <=> GDP. ATP + GMP <=> ADP + GDP (R00332, EC 2.7.4.8). Catalysed by guanylate kinase: Ga0080574_TMP4355.
4. GDP <=> GTP. ATP + GDP <=> ADP + GTP (R00330, EC 2.7.4.6). Catalysed by nucleoside-diphosphate kinase: Ga0080574_TMP4103.

[Pyrimidine ribonucleotide biosynthesis, UMP => UDP/UTP,CDP/CTP (module M00052, complete in this genome)]
1. UMP <=> UDP. ATP + UMP <=> ADP + UDP (R00158, EC 2.7.4.22). Catalysed by uridylate kinase: Ga0080574_TMP4303.
2. UDP <=> UTP. ATP + UDP <=> ADP + UTP (R00156, EC 2.7.4.6). Catalysed by nucleoside-diphosphate kinase: Ga0080574_TMP4103.
3. UTP <=> CTP. ATP + UTP + Ammonia <=> ADP + Orthophosphate + CTP (R00571, EC 6.3.4.2). Catalysed by CTP synthase: Ga0080574_TMP1315. Alternatively: ATP + UTP + L-Glutamine + H2O <=> ADP + Orthophosphate + CTP + L-Glutamate (R00573, EC 6.3.4.2). Catalysed by CTP synthase: Ga0080574_TMP1315.
4. CTP <=> CDP. ATP + CDP <=> ADP + CTP (R00570, EC 2.7.4.6). Catalysed by nucleoside-diphosphate kinase: Ga0080574_TMP4103.

[Ectoine biosynthesis, aspartate => ectoine (module M00033, complete in this genome)]
1. L-Aspartate <=> 4-Phospho-L-aspartate. Reaction R00480 (Ga0080574_TMP1202, Ga0080574_TMP4670), as in step 1 of module M00016.
2. 4-Phospho-L-aspartate <=> L-Aspartate 4-semialdehyde. Reaction R02291 (Ga0080574_TMP2066), as in step 2 of module M00016.
3. L-Aspartate 4-semialdehyde <=> L-2,4-Diaminobutanoate. L-Glutamate + L-Aspartate 4-semialdehyde <=> 2-Oxoglutarate + L-2,4-Diaminobutanoate (R06977, EC 2.6.1.76). Catalysed by diaminobutyrate-2-oxoglutarate transaminase: Ga0080574_TMP4668; L-2,4-diaminobutyrate transaminase: Ga0080574_TMP1262.
4. L-2,4-Diaminobutanoate <=> N(gamma)-Acetyldiaminobutyrate. L-2,4-Diaminobutanoate + Acetyl-CoA <=> N(gamma)-Acetyldiaminobutyrate + CoA (R06978, EC 2.3.1.178). Catalysed by L-2,4-diaminobutyric acid acetyltransferase: Ga0080574_TMP4667.
5. N(gamma)-Acetyldiaminobutyrate <=> Ectoine. N(gamma)-Acetyldiaminobutyrate <=> H2O + Ectoine (R06979, EC 4.2.1.108). Catalysed by L-ectoine synthase: Ga0080574_TMP4669.

[Coenzyme A biosynthesis, pantothenate => CoA (module M00120, complete in this genome)]
1. Pantothenate <=> D-4'-Phosphopantothenate. ATP + Pantothenate <=> ADP + D-4'-Phosphopantothenate (R03018, EC 2.7.1.33). Catalysed by type III pantothenate kinase: Ga0080574_TMP4545.
2. D-4'-Phosphopantothenate <=> (R)-4'-Phosphopantothenoyl-L-cysteine. CTP + D-4'-Phosphopantothenate + L-Cysteine <=> CMP + Diphosphate + (R)-4'-Phosphopantothenoyl-L-cysteine (R04231, EC 6.3.2.5). Catalysed by phosphopantothenoylcysteine decarboxylase / phosphopantothenate---cysteine ligase: Ga0080574_TMP1598.
3. (R)-4'-Phosphopantothenoyl-L-cysteine <=> Pantetheine 4'-phosphate. (R)-4'-Phosphopantothenoyl-L-cysteine <=> Pantetheine 4'-phosphate + CO2 (R03269, EC 4.1.1.36). Catalysed by phosphopantothenoylcysteine decarboxylase / phosphopantothenate---cysteine ligase: Ga0080574_TMP1598.
4. Pantetheine 4'-phosphate <=> Dephospho-CoA. ATP + Pantetheine 4'-phosphate <=> Diphosphate + Dephospho-CoA (R03035, EC 2.7.7.3). Catalysed by pantetheine-phosphate adenylyltransferase: Ga0080574_TMP4075.
5. Dephospho-CoA <=> CoA. ATP + Dephospho-CoA <=> ADP + CoA (R00130, EC 2.7.1.24). Catalysed by dephospho-CoA kinase: Ga0080574_TMP2297.

[Glycogen biosynthesis, glucose-1P => glycogen/starch (module M00854, complete in this genome)]
1. D-Glucose 1-phosphate <=> UDP-glucose. UTP + D-Glucose 1-phosphate <=> Diphosphate + UDP-glucose (R00289, EC 2.7.7.9). Catalysed by UTP--glucose-1-phosphate uridylyltransferase: Ga0080574_TMP2462, Ga0080574_TMP4351.
2. UDP-glucose <=> Amylose. UDP-glucose + Amylose <=> UDP + Amylose (R00292, EC 2.4.1.11). Catalysed by glycogen synthase: Ga0080574_TMP2159.
3. From the substrate of step 1: D-Glucose 1-phosphate <=> ADP-glucose. ATP + D-Glucose 1-phosphate <=> Diphosphate + ADP-glucose (R00948, EC 2.7.7.27). Catalysed by glucose-1-phosphate adenylyltransferase: Ga0080574_TMP4453.
4. ADP-glucose <=> Amylose. ADP-glucose + Amylose <=> ADP + Amylose (R02421, EC 2.4.1.21). Catalysed by starch synthase: Ga0080574_TMP4454.
5. Amylose <=> Starch (R02110, EC 2.4.1.18). Catalysed by 1,4-alpha-glucan branching enzyme: Ga0080574_TMP4452.

[Adenine ribonucleotide biosynthesis, IMP => ADP,ATP (module M00049, complete in this genome)]
1. IMP <=> N6-(1,2-Dicarboxyethyl)-AMP. GTP + IMP + L-Aspartate <=> GDP + Orthophosphate + N6-(1,2-Dicarboxyethyl)-AMP (R01135, EC 6.3.4.4). Catalysed by adenylosuccinate synthase: Ga0080574_TMP1113.
2. N6-(1,2-Dicarboxyethyl)-AMP <=> AMP. N6-(1,2-Dicarboxyethyl)-AMP <=> Fumarate + AMP (R01083, EC 4.3.2.2). Catalysed by adenylosuccinate lyase: Ga0080574_TMP3032.
3. AMP <=> ADP. ATP + AMP <=> 2 ADP (R00127, EC 2.7.4.3). Catalysed by adenylate kinase: Ga0080574_TMP1504, Ga0080574_TMP3657.
4. ADP <=> ATP. ATP + NDP <=> ADP + Nucleoside triphosphate (R00331, EC 2.7.4.6). Catalysed by nucleoside-diphosphate kinase: Ga0080574_TMP4103.

[C1-unit interconversion, prokaryotes (module M00140, complete in this genome)]
1. Tetrahydrofolate <=> 5,10-Methylenetetrahydrofolate. 5,10-Methylenetetrahydrofolate + Glycine + H2O <=> Tetrahydrofolate + L-Serine (R00945, EC 2.1.2.1). Catalysed by glycine hydroxymethyltransferase: Ga0080574_TMP1249, Ga0080574_TMP400, Ga0080574_TMP421.
2. 5,10-Methylenetetrahydrofolate <=> 5,10-Methenyltetrahydrofolate. 5,10-Methylenetetrahydrofolate + NADP+ <=> 5,10-Methenyltetrahydrofolate + NADPH (R01220, EC 1.5.1.5). Catalysed by methylenetetrahydrofolate dehydrogenase (NADP+) / methenyltetrahydrofolate cyclohydrolase: 5 (Ga0080574_TMP2912), 5 (Ga0080574_TMP390), Ga0080574_TMP415.
3. 5,10-Methenyltetrahydrofolate <=> 10-Formyltetrahydrofolate. 5,10-Methenyltetrahydrofolate + H2O <=> 10-Formyltetrahydrofolate + H+ (R01655, EC 3.5.4.9). Catalysed by methylenetetrahydrofolate dehydrogenase (NADP+) / methenyltetrahydrofolate cyclohydrolase: 5, Ga0080574_TMP415.
4. 10-Formyltetrahydrofolate <=> Tetrahydrofolate. Tetrahydrofolate + Formate + ATP <=> ADP + Orthophosphate + 10-Formyltetrahydrofolate (R00943, EC 6.3.4.3). Catalysed by formate--tetrahydrofolate ligase: Ga0080574_TMP2910.

[Entner-Doudoroff pathway, glucose-6P => glyceraldehyde-3P + pyruvate (module M00008, complete in this genome)]
1. beta-D-Glucose 6-phosphate <=> D-Glucono-1,5-lactone 6-phosphate. Reaction R02736 (Ga0080574_TMP3998), as in step 1 of module M00004.
2. D-Glucono-1,5-lactone 6-phosphate <=> 6-Phospho-D-gluconate. Reaction R02035 (Ga0080574_TMP3999), as in step 2 of module M00004.
3. 6-Phospho-D-gluconate <=> 2-Dehydro-3-deoxy-6-phospho-D-gluconate. 6-Phospho-D-gluconate <=> 2-Dehydro-3-deoxy-6-phospho-D-gluconate + H2O (R02036, EC 4.2.1.12). Catalysed by phosphogluconate dehydratase: Ga0080574_TMP4592.
4. 2-Dehydro-3-deoxy-6-phospho-D-gluconate <=> D-Glyceraldehyde 3-phosphate + Pyruvate (R05605, EC 4.1.2.14). Catalysed by 2-dehydro-3-deoxyphosphogluconate aldolase / (4S)-4-hydroxy-2-oxoglutarate aldolase: Ga0080574_TMP4410.

[Glycine cleavage system (module M00621, complete in this genome)]
1. Glycine + Lipoylprotein <=> [Protein]-S8-aminomethyldihydrolipoyllysine + CO2 (R03425, EC 1.4.4.2). Catalysed by glycine cleavage system P protein (glycine dehydrogenase): Ga0080574_TMP2224.
2. [Protein]-S8-aminomethyldihydrolipoyllysine + Tetrahydrofolate <=> Dihydrolipoylprotein + 5,10-Methylenetetrahydrofolate + Ammonia (R04125, EC 2.1.2.10). Catalysed by glycine cleavage system T protein (aminomethyltransferase): Ga0080574_TMP1124, Ga0080574_TMP2226, Ga0080574_TMP430.
3. Dihydrolipoylprotein <=> Lipoylprotein. Dihydrolipoylprotein + NAD+ <=> Lipoylprotein + NADH + H+ (R03815, EC 1.8.1.4). Catalysed by dihydrolipoyl dehydrogenase: Ga0080574_TMP1013, Ga0080574_TMP2413, Ga0080574_TMP3129, Ga0080574_TMP826.
4. From the substrate of step 2: Glycine + Tetrahydrofolate <=> Ammonia + 5,10-Methylenetetrahydrofolate. Glycine + Tetrahydrofolate + NAD+ <=> 5,10-Methylenetetrahydrofolate + Ammonia + CO2 + NADH + H+ (R01221, EC 1.4.1.27). Catalysed by glycine cleavage system P protein (glycine dehydrogenase): Ga0080574_TMP2224; dihydrolipoyl dehydrogenase: Ga0080574_TMP1013, Ga0080574_TMP2413, Ga0080574_TMP3129, Ga0080574_TMP826; glycine cleavage system T protein (aminomethyltransferase): Ga0080574_TMP1124, Ga0080574_TMP2226, Ga0080574_TMP430; glycine cleavage system H protein: Ga0080574_TMP2225.

[Leucine biosynthesis, 2-oxoisovalerate => 2-oxoisocaproate (module M00432, complete in this genome)]
1. 3-Methyl-2-oxobutanoic acid + Acetyl-CoA <=> alpha-Isopropylmalate. alpha-Isopropylmalate + CoA <=> Acetyl-CoA + 3-Methyl-2-oxobutanoic acid + H2O (R01213, EC 2.3.3.13). Catalysed by 2-isopropylmalate synthase: Ga0080574_TMP2185, Ga0080574_TMP4271.
2. alpha-Isopropylmalate => (2R,3S)-3-Isopropylmalate. alpha-Isopropylmalate <=> 2-Isopropylmaleate + H2O (R03968, EC 4.2.1.33). Catalysed by 3-isopropylmalate/(R)-2-methylmalate dehydratase large subunit: Ga0080574_TMP2864; 3-isopropylmalate/(R)-2-methylmalate dehydratase small subunit: Ga0080574_TMP2865. Then: (2R,3S)-3-Isopropylmalate <=> 2-Isopropylmaleate + H2O (R04001, EC 4.2.1.33). Catalysed by 3-isopropylmalate/(R)-2-methylmalate dehydratase large subunit: Ga0080574_TMP2864; 3-isopropylmalate/(R)-2-methylmalate dehydratase small subunit: Ga0080574_TMP2865.
3. (2R,3S)-3-Isopropylmalate <=> 4-Methyl-2-oxopentanoate. (2R,3S)-3-Isopropylmalate + NAD+ <=> (2S)-2-Isopropyl-3-oxosuccinate + NADH + H+ (R04426, EC 1.1.1.85). Catalysed by 3-isopropylmalate dehydrogenase: Ga0080574_TMP2870. Then: 4-Methyl-2-oxopentanoate + CO2 <=> (2S)-2-Isopropyl-3-oxosuccinate (R01652). Non-enzymatic.

[Fatty acid biosynthesis, initiation (module M00082, complete in this genome)]
1. Acetyl-CoA <=> Malonyl-CoA. ATP + Acetyl-CoA + HCO3- <=> ADP + Orthophosphate + Malonyl-CoA (R00742, EC 6.4.1.2). Catalysed by acetyl-CoA carboxylase, biotin carboxylase subunit: biotin carboxylase (Ga0080574_TMP956); acetyl-CoA carboxylase carboxyl transferase subunit alpha: Ga0080574_TMP2634; acetyl-CoA carboxylase carboxyl transferase subunit beta: Ga0080574_TMP2037; acetyl-CoA carboxylase biotin carboxyl carrier protein: Ga0080574_TMP955.
2. Malonyl-CoA <=> Malonyl-[acyl-carrier protein]. Malonyl-CoA + Acyl-carrier protein <=> CoA + Malonyl-[acyl-carrier protein] (R01626, EC 2.3.1.39). Catalysed by [acyl-carrier-protein] S-malonyltransferase: Ga0080574_TMP4222.
3. From the substrate of step 1: Acetyl-CoA <=> Acetyl-[acyl-carrier protein]. Reaction R01624. No gene is listed for this step.
4. Acetyl-[acyl-carrier protein] + Malonyl-[acyl-carrier protein] <=> Acetoacetyl-[acp]. Reaction R04355 (Ga0080574_TMP1331, Ga0080574_TMP4267), as in step 1 of module M00083.
  Alternative to steps 3-4: Acetyl-CoA + Malonyl-[acyl-carrier protein] <=> Acetoacetyl-[acp]. Acetyl-CoA + Malonyl-[acyl-carrier protein] <=> Acetoacetyl-[acp] + CoA + CO2 (R10707, EC 2.3.1.180). Catalysed by 3-oxoacyl-[acyl-carrier-protein] synthase III: Ga0080574_TMP4150.

[dTDP-L-Rha biosynthesis, Glc-1P => dTDP-L-Rha (module M00793, complete in this genome)]
1. D-Glucose 1-phosphate <=> dTDP-glucose. dTTP + D-Glucose 1-phosphate <=> Diphosphate + dTDP-glucose (R02328, EC 2.7.7.24). Catalysed by glucose-1-phosphate thymidylyltransferase: Ga0080574_TMP4899.
2. dTDP-glucose <=> dTDP-4-oxo-6-deoxy-D-glucose. dTDP-glucose <=> dTDP-4-oxo-6-deoxy-D-glucose + H2O (R06513, EC 4.2.1.46). Catalysed by dTDP-glucose 4,6-dehydratase: Ga0080574_TMP4897.
3. dTDP-4-oxo-6-deoxy-D-glucose <=> dTDP-4-dehydro-beta-L-rhamnose (R06514, EC 5.1.3.13). Catalysed by dTDP-4-dehydrorhamnose 3,5-epimerase: Ga0080574_TMP4896.
4. dTDP-4-dehydro-beta-L-rhamnose <=> dTDP-L-rhamnose. dTDP-L-rhamnose + NADP+ <=> dTDP-4-dehydro-beta-L-rhamnose + NADPH + H+ (R02777, EC 1.1.1.133). Catalysed by dTDP-4-dehydrorhamnose reductase: Ga0080574_TMP4898.

[Lipoic acid biosynthesis, plants and bacteria, octanoyl-ACP => dihydrolipoyl-E2/H (module M00881, complete in this genome)]
1. Octanoyl-[acp] <=> [Lipoyl-carrier protein E2]-N6-octanoyl-L-lysine. Octanoyl-[acp] + Lipoyl-carrier protein E2 <=> [Lipoyl-carrier protein E2]-N6-octanoyl-L-lysine + Acyl-carrier protein (R12427, EC 2.3.1.181). Catalysed by lipoyl(octanoyl) transferase: Ga0080574_TMP1264.
2. [Lipoyl-carrier protein E2]-N6-octanoyl-L-lysine <=> Enzyme N6-(dihydrolipoyl)lysine. [Lipoyl-carrier protein E2]-N6-octanoyl-L-lysine + [Fe-S] cluster scaffold protein carrying a [4Fe-4S]2+ cluster + 2 S-Adenosyl-L-methionine + 2 Reduced [2Fe-2S] ferredoxin + 8 H+ <=> Enzyme N6-(dihydrolipoyl)lysine + [Fe-S] cluster scaffold protein + 2 Hydrogen sulfide + 4 Fe2+ + 2 L-Methionine + 2 5'-Deoxyadenosine + 2 Oxidized [2Fe-2S] ferredoxin (R12423, EC 2.8.1.8). Catalysed by lipoyl synthase: Ga0080574_TMP4499.
3. From the substrate of step 1: Octanoyl-[acp] <=> [Glycine cleavage system H]-N6-octanoyl-L-lysine. Octanoyl-[acp] + Glycine cleavage system H <=> [Glycine cleavage system H]-N6-octanoyl-L-lysine + Acyl-carrier protein (R12428, EC 2.3.1.181). Catalysed by lipoyl(octanoyl) transferase: Ga0080574_TMP1264.
4. [Glycine cleavage system H]-N6-octanoyl-L-lysine <=> Dihydrolipoylprotein. [Glycine cleavage system H]-N6-octanoyl-L-lysine + [Fe-S] cluster scaffold protein carrying a [4Fe-4S]2+ cluster + 2 S-Adenosyl-L-methionine + 2 Reduced [2Fe-2S] ferredoxin + 8 H+ <=> Dihydrolipoylprotein + [Fe-S] cluster scaffold protein + 2 Hydrogen sulfide + 4 Fe2+ + 2 L-Methionine + 2 5'-Deoxyadenosine + 2 Oxidized [2Fe-2S] ferredoxin (R12424, EC 2.8.1.8). Catalysed by lipoyl synthase: Ga0080574_TMP4499.

[Guanine ribonucleotide degradation, GMP => Urate (module M00959, complete in this genome)]
1. GMP <=> Guanosine. GMP + H2O <=> Guanosine + Orthophosphate (R01227, EC 3.1.3.5). Catalysed by 5'/3'-nucleotidase: 5'-nucleotidase; 5'-nucleotidase / UDP-sugar diphosphatase: Ga0080574_TMP1754.
2. Guanosine <=> Guanine. Guanosine + Orthophosphate <=> Guanine + alpha-D-Ribose 1-phosphate (R02147, EC 2.4.2.1). Catalysed by purine-nucleoside phosphorylase: Ga0080574_TMP3166; purine-nucleoside/S-methyl-5'-thioadenosine phosphorylase / adenosine deaminase: Ga0080574_TMP1498.
3. Guanine <=> Xanthine. Guanine + H2O <=> Xanthine + Ammonia (R01676, EC 3.5.4.3). Catalysed by guanine deaminase: Ga0080574_TMP4694.
4. Xanthine <=> Urate. Reaction R02103 (Ga0080574_TMP3240, Ga0080574_TMP3241), as in step 7 of module M00958.

[Serine biosynthesis, glycerate-3P => serine (module M00020, complete in this genome)]
1. 3-Phospho-D-glycerate <=> 3-Phosphonooxypyruvate. 3-Phospho-D-glycerate + NAD+ <=> 3-Phosphonooxypyruvate + NADH + H+ (R01513, EC 1.1.1.95). Catalysed by D-3-phosphoglycerate dehydrogenase / 2-oxoglutarate reductase: Ga0080574_TMP1827.
2. 3-Phosphonooxypyruvate <=> O-Phospho-L-serine. O-Phospho-L-serine + 2-Oxoglutarate <=> 3-Phosphonooxypyruvate + L-Glutamate (R04173, EC 2.6.1.52). Catalysed by phosphoserine aminotransferase: Ga0080574_TMP1828.
3. O-Phospho-L-serine <=> L-Serine. O-Phospho-L-serine + H2O <=> L-Serine + Orthophosphate (R00582, EC 3.1.3.3). Catalysed by phosphoserine phosphatase: Ga0080574_TMP2847.

[Proline biosynthesis, glutamate => proline (module M00015, complete in this genome)]
1. L-Glutamate <=> L-Glutamyl 5-phosphate. ATP + L-Glutamate <=> ADP + L-Glutamyl 5-phosphate (R00239, EC 2.7.2.11). Catalysed by glutamate 5-kinase: Ga0080574_TMP3958.
2. L-Glutamyl 5-phosphate <=> L-Glutamate 5-semialdehyde. L-Glutamate 5-semialdehyde + Orthophosphate + NADP+ <=> L-Glutamyl 5-phosphate + NADPH + H+ (R03313, EC 1.2.1.41). Catalysed by glutamate-5-semialdehyde dehydrogenase: Ga0080574_TMP3959.
3. L-Glutamate 5-semialdehyde <=> (S)-1-Pyrroline-5-carboxylate. L-Glutamate 5-semialdehyde <=> (S)-1-Pyrroline-5-carboxylate + H2O (R03314). Non-enzymatic.
4. (S)-1-Pyrroline-5-carboxylate <=> L-Proline. L-Proline + NADP+ <=> (S)-1-Pyrroline-5-carboxylate + NADPH + H+ (R01251, EC 1.5.1.2). Catalysed by pyrroline-5-carboxylate reductase: Ga0080574_TMP3053.

[Betaine biosynthesis, choline => betaine (module M00555, complete in this genome)]
1. Choline <=> Betaine aldehyde. Choline + Acceptor <=> Betaine aldehyde + Reduced acceptor (R01025, EC 1.1.99.1). Catalysed by choline dehydrogenase: Ga0080574_TMP1128, Ga0080574_TMP3570.
2. Betaine aldehyde <=> Betaine. Betaine aldehyde + NAD+ + H2O <=> Betaine + NADH + 2 H+ (R02565, EC 1.2.1.8). Catalysed by betaine-aldehyde dehydrogenase: Ga0080574_TMP2116, Ga0080574_TMP335, Ga0080574_TMP337, Ga0080574_TMP3692. Alternatively: Betaine aldehyde + NADP+ + H2O <=> Betaine + NADPH + 2 H+ (R02566, EC 1.2.1.8). Catalysed by betaine-aldehyde dehydrogenase: Ga0080574_TMP2116, Ga0080574_TMP335, Ga0080574_TMP337, Ga0080574_TMP3692.

[Assimilatory nitrate reduction, nitrate => ammonia (module M00531, complete in this genome)]
1. Nitrate <=> Nitrite. Nitrite + Acceptor + H2O <=> Nitrate + Reduced acceptor (R00798, EC 1.7.99.-). Catalysed by assimilatory nitrate reductase catalytic subunit: Ga0080574_TMP1161.
2. Nitrite <=> Ammonia. Ammonia + 3 NAD+ + 2 H2O <=> Nitrite + 3 NADH + 3 H+ (R00787, EC 1.7.1.4). Catalysed by nitrite reductase [NAD(P)H] small subunit: Ga0080574_TMP1160; nitrite reductase [NAD(P)H] large subunit: Ga0080574_TMP1159. Alternatively: Ammonia + 3 NADP+ + 2 H2O <=> Nitrite + 3 NADPH + 3 H+ (R00789, EC 1.7.1.4). Catalysed by nitrite reductase [NAD(P)H] small subunit: Ga0080574_TMP1160; nitrite reductase [NAD(P)H] large subunit: Ga0080574_TMP1159.

[Phthalate degradation, phthalate => protocatechuate (module M00623, complete in this genome)]
1. Phthalate <=> cis-4,5-Dihydroxycyclohexa-1(6),2-diene-1,2-dicarboxylate. Phthalate + Oxygen + NADH + H+ <=> cis-4,5-Dihydroxycyclohexa-1(6),2-diene-1,2-dicarboxylate + NAD+ (R03630, EC 1.14.12.7). Catalysed by phthalate 4,5-dioxygenase: Ga0080574_TMP2103; phthalate 4,5-dioxygenase reductase component: Ga0080574_TMP2101.
2. cis-4,5-Dihydroxycyclohexa-1(6),2-diene-1,2-dicarboxylate <=> 4,5-Dihydroxyphthalate. cis-4,5-Dihydroxycyclohexa-1(6),2-diene-1,2-dicarboxylate + NAD+ <=> 4,5-Dihydroxyphthalate + NADH + H+ (R05275, EC 1.3.1.64). Catalysed by phthalate 4,5-cis-dihydrodiol dehydrogenase: Ga0080574_TMP2100.
3. 4,5-Dihydroxyphthalate <=> 3,4-Dihydroxybenzoate. 4,5-Dihydroxyphthalate <=> 3,4-Dihydroxybenzoate + CO2 (R01635, EC 4.1.1.55). Catalysed by 4,5-dihydroxyphthalate decarboxylase: Ga0080574_TMP2099.

[Phosphatidylcholine (PC) biosynthesis, PE => PC (module M00091, complete in this genome)]
1. Phosphatidylethanolamine <=> Phosphatidyl-N-methylethanolamine. S-Adenosyl-L-methionine + Phosphatidylethanolamine <=> S-Adenosyl-L-homocysteine + Phosphatidyl-N-methylethanolamine (R02056, EC 2.1.1.17). Catalysed by phosphatidylethanolamine/phosphatidyl-N-methylethanolamine N-methyltransferase: Ga0080574_TMP4494.
2. Phosphatidyl-N-methylethanolamine <=> Phosphatidyl-N-dimethylethanolamine. S-Adenosyl-L-methionine + Phosphatidyl-N-methylethanolamine <=> S-Adenosyl-L-homocysteine + Phosphatidyl-N-dimethylethanolamine (R03424, EC 2.1.1.71). Catalysed by phosphatidylethanolamine/phosphatidyl-N-methylethanolamine N-methyltransferase: Ga0080574_TMP4494.
3. Phosphatidyl-N-dimethylethanolamine <=> Phosphatidylcholine. S-Adenosyl-L-methionine + Phosphatidyl-N-dimethylethanolamine <=> S-Adenosyl-L-homocysteine + Phosphatidylcholine (R01320, EC 2.1.1.71). Catalysed by phosphatidylethanolamine/phosphatidyl-N-methylethanolamine N-methyltransferase: Ga0080574_TMP4494.

[Phosphatidylethanolamine (PE) biosynthesis, PA => PS => PE (module M00093, complete in this genome)]
1. Phosphatidate <=> CDP-diacylglycerol. CTP + Phosphatidate <=> Diphosphate + CDP-diacylglycerol (R01799, EC 2.7.7.41). Catalysed by phosphatidate cytidylyltransferase: Ga0080574_TMP4306.
2. CDP-diacylglycerol <=> Phosphatidylserine. CDP-diacylglycerol + L-Serine <=> CMP + Phosphatidylserine (R01800, EC 2.7.8.8). Catalysed by CDP-diacylglycerol---serine O-phosphatidyltransferase: Ga0080574_TMP1574.
3. Phosphatidylserine <=> Phosphatidylethanolamine. Phosphatidylserine <=> Phosphatidylethanolamine + CO2 (R02055, EC 4.1.1.65). Catalysed by phosphatidylserine decarboxylase: Ga0080574_TMP1573.

[Arginine biosynthesis, ornithine => arginine (module M00844, complete in this genome)]
1. Carbamoyl phosphate + L-Ornithine <=> L-Citrulline. Carbamoyl phosphate + L-Ornithine <=> Orthophosphate + L-Citrulline (R01398, EC 2.1.3.3). Catalysed by ornithine carbamoyltransferase: Ga0080574_TMP4793.
2. L-Citrulline + L-Aspartate <=> N-(L-Arginino)succinate. ATP + L-Citrulline + L-Aspartate <=> AMP + Diphosphate + N-(L-Arginino)succinate (R01954, EC 6.3.4.5). Catalysed by argininosuccinate synthase: Ga0080574_TMP2274.
3. N-(L-Arginino)succinate <=> L-Arginine + Fumarate. N-(L-Arginino)succinate <=> Fumarate + L-Arginine (R01086, EC 4.3.2.1). Catalysed by argininosuccinate lyase: Ga0080574_TMP2392.

[GDP-Man biosynthesis, Fru-6P => GDP-Man (module M01000, complete in this genome)]
1. D-Fructose 6-phosphate <=> D-Mannose 6-phosphate. D-Mannose 6-phosphate <=> D-Fructose 6-phosphate (R00772, EC 5.3.1.8). Catalysed by mannose-1-phosphate guanylyltransferase / mannose-6-phosphate isomerase: Ga0080574_TMP4911.
2. D-Mannose 6-phosphate <=> D-Mannose 1-phosphate (R01818, EC 5.4.2.8). Catalysed by phosphomannomutase: Ga0080574_TMP2194.
3. D-Mannose 1-phosphate <=> GDP-mannose. GTP + D-Mannose 1-phosphate <=> Diphosphate + GDP-mannose (R00885, EC 2.7.7.13). Catalysed by mannose-1-phosphate guanylyltransferase / mannose-6-phosphate isomerase: Ga0080574_TMP4911.

[Cysteine biosynthesis, serine => cysteine (module M00021, complete in this genome)]
1. L-Serine <=> O-Acetyl-L-serine. L-Serine + Acetyl-CoA <=> O-Acetyl-L-serine + CoA (R00586, EC 2.3.1.30). Catalysed by serine O-acetyltransferase: Ga0080574_TMP4729.
2. O-Acetyl-L-serine + Hydrogen sulfide <=> L-Cysteine. O-Acetyl-L-serine + Hydrogen sulfide <=> L-Cysteine + Acetate (R00897, EC 2.5.1.47). Catalysed by cysteine synthase: Ga0080574_TMP4132.

[C10-C20 isoprenoid biosynthesis, bacteria (module M00364, complete in this genome)]
1. Dimethylallyl diphosphate + Isopentenyl diphosphate <=> Geranyl diphosphate. Dimethylallyl diphosphate + Isopentenyl diphosphate <=> Diphosphate + Geranyl diphosphate (R01658, EC 2.5.1.1). Catalysed by farnesyl diphosphate synthase: Ga0080574_TMP3112.
